AGORA2 Bacillus cereus VDM062: Valine, leucine, and isoleucine metabolism
Organism: Bacillus cereus VDM062
46 reactions and 66 genes.

1. (S)-2-methylbutanoyl-CoA:enzyme N6-(dihydrolipoyl)lysine S-(2-methylbutanoyl)transferase (2MEBCOADH), EC 2.3.1.168
   2-methylbutanoyl-CoA(4-) + dihydrolipoamide <-> S-(2-Methylbutanoyl)-dihydrolipoamide + CoA  (cytosol)
   Genes: IKS_RS08255

2. 3-methylbutanoyl-CoA:enzyme N6-(dihydrolipoyl)lysine (3MEBCOADH), EC 2.3.1.168
   dihydrolipoamide + Isovaleryl-CoA <-> S-(2-Methylbutanoyl)-dihydrolipoamide + CoA  (cytosol)
   Genes: IKS_RS08255

3. LPAMMBT2, EC 1.2.4.4
   2-Methyl-1-hydroxybutyl-TPP + lipoamide <-> S-(2-Methylbutanoyl)-dihydrolipoamide + Thiamine diphosphate  (cytosol)
   Genes: IKS_RS08250 and IKS_RS08245

4. Branched-chain alpha-keto acid dehydrogenase, E1 component, beta subunit (EC 1.2.4.4) (3MOBDC2)
   3-methyl-2-oxobutanoate + H+ + Thiamine diphosphate -> 2-Methyl-1-hydroxypropyl-TPP + CO2  (cytosol)
   Genes: IKS_RS08245 and IKS_RS08250

5. LPAMMPT, EC 1.2.4.4
   2-Methyl-1-hydroxypropyl-TPP + lipoamide <-> S-(2-Methylpropanoyl)-dihydrolipoamide + Thiamine diphosphate  (cytosol)
   Genes: IKS_RS08245 and IKS_RS08250

6. 2-methylpropanoyl-coa[c]:enzyme N6-(dihydrolipoyl)lysine (DHLCOALT), EC 2.3.1.168
   dihydrolipoamide + isobutyryl-CoA(4-) <-> S-(2-Methylpropanoyl)-dihydrolipoamide + CoA  (cytosol)
   Genes: IKS_RS08255

7. 3 methyl 2 oxopentanoate decarboxylase (3MOPDC2), EC 1.2.4.4
   3-methyl-2-oxopentanoate + H+ + Thiamine diphosphate -> 2-Methyl-1-hydroxybutyl-TPP + CO2  (cytosol)
   Genes: IKS_RS08250 and IKS_RS08245

8. 4-methyl-2-oxopentanoate decarboxylase (4MOPDC2), EC 1.2.4.4
   4-methyl-2-oxopentanoate + H+ + Thiamine diphosphate -> 3-Methyl-1-hydroxybutyl-TPP + CO2  (cytosol)
   Genes: IKS_RS08250 and IKS_RS08245

9. LPAMMBT, EC 1.2.4.4
   3-Methyl-1-hydroxybutyl-TPP + lipoamide <-> S-(3-Methylbutanoyl)-dihydrolipoamide + Thiamine diphosphate  (cytosol)
   Genes: IKS_RS08250 and IKS_RS08245

10. (S)-2-Aceto-2-hydroxybutanoate pyruvate-lyase (carboxylating) (ACHBPL), EC 2.2.1.6
   2-Oxobutanoate + Hydroxy ethyl Thiamin diphosphate <-> (S)-2-Aceto-2-hydroxybutanoate + Thiamine diphosphate  (cytosol)
   Genes: 1053250.3.3989_7.peg or 1053250.3.3990_6.peg or 1053250.3.4402_7.peg or 1053250.3.4403_6.peg

11. (S)-2-Aceto-2-hydroxybutanoate isomerase (2AHBUTI), EC 1.1.1.86, 5.4.99.3
   (S)-2-Aceto-2-hydroxybutanoate <-> (R)-3-Hydroxy-3-methyl-2-oxopentanoate  (cytosol)
   Genes: (IKS_RS21470 or WP_002126277.1 or WP_002189180.1 or IKS_RS19590) or (WP_002126277.1 or IKS_RS21470 or IKS_RS19590 or WP_002189180.1)

12. (R)-2,3-Dihydroxy-3-methylpentanoate:NADP+ oxidoreductase (23DHMPO), EC 1.1.1.86
   (R)-2,3-Dihydroxy-3-methylpentanoate + NADP+ <-> (R)-3-Hydroxy-3-methyl-2-oxopentanoate + H+ + NADPH  (cytosol)
   Genes: (WP_002189180.1 or IKS_RS19590 or WP_002126277.1 or IKS_RS21470) or (WP_002126277.1 or IKS_RS21470 or IKS_RS19590 or WP_002189180.1)

13. ketol-acid reductoisomerase (2-Acetolactate) (KARA2), EC 1.1.1.86
   (S)-2-Aceto-2-hydroxybutanoate + H+ + NADPH <-> (R)-2,3-Dihydroxy-3-methylpentanoate + NADP+  (cytosol)
   Genes: 1053250.3.3988.peg or 1053250.3.4401.peg

14. Dihydroxy-acid dehydratase (2,3-dihydroxy-3-methylpentanoate) (DHAD2), EC 4.2.1.9
   (R)-2,3-Dihydroxy-3-methylpentanoate -> 3-methyl-2-oxopentanoate + H2O  (cytosol)
   Genes: 1053250.3.3987.peg

15. Isoleucine Transaminase (ILETA), EC 2.6.1.42
   2-Oxoglutarate + L-isoleucine <-> 3-methyl-2-oxopentanoate + L-glutamate  (cytosol)
   Genes: 1053250.3.3991_18.peg or 1053250.3.4404_18.peg

16. Leucine Transaminase (LEUTA), EC 2.6.1.42, 2.6.1.6, 2.6.1.67
   2-Oxoglutarate + L-leucine <-> 4-methyl-2-oxopentanoate + L-glutamate  (cytosol)
   Genes: 1053250.3.3991_18.peg or 1053250.3.4404_18.peg

17. Valine Transaminase (VALTA), EC 2.6.1.42, 2.6.1.6
   2-Oxoglutarate + L-valine <-> 3-methyl-2-oxobutanoate + L-glutamate  (cytosol)
   Genes: 1053250.3.3991_18.peg or 1053250.3.4404_18.peg

18. 3-methyl-2-oxobutanoate synthase (3MOBS), EC 2.3.3.13, 4.1.3.12
   3-Carboxy-3-hydroxy-4-methylpentanoate + CoA + H+ <-> 3-methyl-2-oxobutanoate + Acetyl-CoA + H2O  (cytosol)
   Genes: 1053250.3.4400.peg or 1053250.3.6059.peg

19. Valine dehydrogenase (NAD+) (L_VALMOD), EC 1.4.1.23
   H2O + NAD+ + L-valine <-> 3-methyl-2-oxobutanoate + H+ + NADH + Ammonium  (cytosol)
   Genes: 1053250.3.1641.peg

20. pyruvatethiamin diphosphate acetaldehydetransferase (ACLS_a), EC 2.2.1.6
   H+ + Pyruvate + Thiamine diphosphate -> CO2 + Hydroxy ethyl Thiamin diphosphate  (cytosol)
   Genes: IKS_RS15650 or ((IKS_RS21480 or IKS_RS19600) and (IKS_RS19595 or WP_002193239.1 or IKS_RS21475)) or IKS_RS23990 or (IKS_RS09240 and IKS_RS09245) or (WP_002189179.1 or WP_002188463.1 or WP_002168823.1) or IKS_RS15650

21. 2-Acetolactate pyruvate-lyase (carboxylating) (ACLS_b), EC 2.2.1.6
   (S)-2-Acetolactate + Thiamine diphosphate <-> Hydroxy ethyl Thiamin diphosphate + Pyruvate  (cytosol)
   Genes: 1053250.3.3989_7.peg or 1053250.3.3990_6.peg or 1053250.3.4402_7.peg or 1053250.3.4403_6.peg

22. acetolactate synthase (ACLS), EC 2.2.1.6
   H+ + 2 Pyruvate -> (S)-2-Acetolactate + CO2  (cytosol)
   Genes: WP_002189179.1 or WP_002168823.1 or WP_002188463.1

23. (S)-2-Acetolactate isomerase (ALACI), EC 5.4.99.3, 1.1.1.86
   (S)-2-Acetolactate <-> 2-Oxo-3-hydroxyisovalerate  (cytosol)
   Genes: 1053250.3.3988.peg or 1053250.3.4401.peg

24. ketol-acid reductoisomerase (2,3-dihydroxy-3-methylbutanoate) (KARA3), EC 1.1.1.86
   (R)-2,3-Dihydroxy-3-methylbutanoate + NADP+ <-> 2-Oxo-3-hydroxyisovalerate + H+ + NADPH  (cytosol)
   Genes: 1053250.3.3988.peg or 1053250.3.4401.peg

25. ketol-acid reductoisomerase (2,3-dihydroxy-3-methylbutanoate) (KARA1), EC 1.1.1.86
   (R)-2,3-Dihydroxy-3-methylbutanoate + NADP+ <-> (S)-2-Acetolactate + H+ + NADPH  (cytosol)
   Genes: 1053250.3.3988.peg or 1053250.3.4401.peg

26. Lipoamide synthase (LPAMS), EC 1.2.4.1
   S-Acetyldihydrolipoamide + Thiamine diphosphate -> Hydroxy ethyl Thiamin diphosphate + lipoamide  (cytosol)
   Genes: IKS_RS09240 and IKS_RS09245

27. 3-hydroxyisobutyryl-CoA hydrolase (3HBCOAHL), EC 3.1.2.4
   (S)-3-Hydroxyisobutyryl-CoA + H2O -> 3-hydroxy-2-methylpropanoate + CoA + H+  (cytosol)
   Genes: (WP_002065275.1 or IKS_RS17005) or (WP_002065275.1 or IKS_RS17005)

28. 3 hydroxyisobutyrate dehydrogenase (HIBD), EC 1.1.1.31
   3-hydroxy-2-methylpropanoate + NAD+ -> 2-methyl-3-oxopropanoate + H+ + NADH  (cytosol)
   Genes: (IKS_RS17020 or WP_002189532.1) or (IKS_RS04050 or WP_002191102.1) or (IKS_RS17020 or WP_002189532.1)

29. methylmalonate-semialdehyde dehydrogenase (MMSAD1), EC 1.2.1.27
   2-methyl-3-oxopropanoate + CoA + NAD+ -> CO2 + NADH + Propanoyl-CoA  (cytosol)
   Genes: IKS_RS11930 or IKS_RS17015

30. (S)-2-methylbutanoyl-CoA:oxygen 2,3-oxidoreductase (ACOAD20), EC 1.3.8.1
   2 2-methylbutanoyl-CoA(4-) + O2 -> 2 2-methylcrotonoyl-CoA(4-) + 2 H2O  (cytosol)
   Genes: IKS_RS02335 or IKS_RS02330 or IKS_RS04060 or IKS_RS17025 or IKS_RS13400

31. 3-Methylbutanoyl-CoA:(acceptor) 2,3-oxidoreductase (ACOAD8), EC 1.3.8.4
   FAD + Isovaleryl-CoA <-> 3-methylbut-2-enoyl-CoA(4-) + FADH2  (cytosol)
   Genes: IKS_RS16040

32. Methylcrotonyl-CoA carboxylase (MCCCr), EC 6.4.1.4
   3-methylbut-2-enoyl-CoA(4-) + ATP + Bicarbonate <-> trans-3-methylglutaconyl-CoA(5-) + ADP + H+ + phosphate  (cytosol)
   Genes: IKS_RS16035 and IKS_RS16015

33. (S)-3-Hydroxy-3-methylglutaryl-CoA hydro-lyase (MGCOAH), EC 4.2.1.18
   Hydroxymethylglutaryl-CoA <-> trans-3-methylglutaconyl-CoA(5-) + H2O  (cytosol)
   Genes: IKS_RS16020 or IKS_RS16020

34. acyl-CoA dehydrogenase (Isobutiryl-CoA) (ACOADH2), EC 1.3.8.1
   2 isobutyryl-CoA(4-) + O2 -> 2 2-Methylprop-2-enoyl-CoA + 2 H2O  (cytosol)
   Genes: IKS_RS13400 or IKS_RS17025 or IKS_RS04060 or IKS_RS02330 or IKS_RS02335

35. (2S)-alpha-Leucine 2,3-aminomutase (ALAM)
   L-leucine <-> (3R)-beta-Leucine  (cytosol)
   Genes: WP_002192927.1 or IKS_RS04725 or WP_002191042.1

36. dihydroxy-acid dehydratase (2,3-dihydroxy-3-methylbutanoate) (DHAD1), EC 4.2.1.9
   (R)-2,3-Dihydroxy-3-methylbutanoate -> 3-methyl-2-oxobutanoate + H2O  (cytosol)
   Genes: 1053250.3.3987.peg

37. (2R,3S)-3-methylmalate:NAD+ oxidoreductase (IPMD2)
   D-erythro-3-Methylmalate + NAD+ -> 2-Oxobutanoate + CO2 + NADH  (cytosol)
   Genes: 1053250.3.4399.peg

38. 3-isopropylmalate dehydrogenase (EC 1.1.1.85) (IPMDr)
   3-Carboxy-2-hydroxy-4-methylpentanoate + NAD+ <-> 3-Carboxy-4-methyl-2-oxopentanoate + H+ + NADH  (cytosol)
   Genes: 1053250.3.4399.peg

39. 2-Oxo-4-methyl-3-carboxypentanoate decarboxylation (OMCDC), EC 1.1.1.85
   3-Carboxy-4-methyl-2-oxopentanoate + H+ -> 4-methyl-2-oxopentanoate + CO2  (cytosol)

40. 3-isopropylmalate dehydratase (IPPMIa), EC 4.2.1.33
   3-Carboxy-2-hydroxy-4-methylpentanoate <-> 2-Isopropylmaleate + H2O  (cytosol)
   Genes: 1053250.3.4397_16.peg or 1053250.3.4398_15.peg

41. 2-isopropylmalate hydratase (IPPMIb), EC 4.2.1.33
   2-Isopropylmaleate + H2O <-> 3-Carboxy-3-hydroxy-4-methylpentanoate  (cytosol)
   Genes: 1053250.3.4397_16.peg or 1053250.3.4398_15.peg

42. L-leucine:NAD+ oxidoreductase(deaminating) irreversible (LLEUD)
   H2O + L-leucine + NAD+ -> 4-methyl-2-oxopentanoate + H+ + NADH + Ammonium  (cytosol)
   Genes: 1053250.3.1641.peg

43. ile-L[c]:nad[c]+ oxidoreductase(deaminating) irreversible (L_ILE3MRi)
   H2O + L-isoleucine + NAD+ -> 3-methyl-2-oxopentanoate + H+ + NADH + Ammonium  (cytosol)
   Genes: 1053250.3.1641.peg

44. 2-Methylacetyl-CoA thiolase (MACCOAT), EC 2.3.1.16
   2-methylacetoacetyl-CoA(4-) + CoA -> Acetyl-CoA + Propanoyl-CoA  (cytosol)
   Genes: IKS_RS02320 or (IKS_RS11215 or IKS_RS04055 or IKS_RS08985)

45. (2R,3S)-2-methylmalyl-CoA hydro-lyase (2-methylfumaryl-CoA-forming) (MMCOAHL)
   L-erythro-3-Methylmalyl-CoA <-> H2O + H+ + Mesaconyl-CoA  (cytosol)
   Genes: WP_002192441.1 or WP_002015489.1 or IKS_RS06455 or WP_002032823.1 or WP_000606188.1 or WP_002010905.1 or WP_002033079.1 or WP_002015250.1

46. methylmalonate-semialdehyde dehydrogenase (malonic semialdehyde) (MMSAD3), EC 1.2.1.27
   CoA + 3-oxopropanoate + NAD+ -> Acetyl-CoA + CO2 + NADH  (cytosol)
   Genes: IKS_RS11930 or IKS_RS17015